Fatty acid metabolism - Pantoea sp. MT58
KEGG pathway pamt01212
Organism: Pantoea sp. MT58 (Prokaryotes > Bacteria > Enterobacteria > Pantoea)
Derived from the reference map by orthology, which does not show that the pathway is active here.
Only part of this genome's gene assignments is listed here.
Class: Pathway map

[Fatty acid biosynthesis, elongation (module M00083, complete in this genome)]
1. Acetyl-[acyl-carrier protein] + Malonyl-[acyl-carrier protein] => Acetoacetyl-[acp]. Acetyl-[acyl-carrier protein] + Malonyl-[acyl-carrier protein] <=> Acetoacetyl-[acp] + CO2 + Acyl-carrier protein (R04355, EC 2.3.1.179, 2.3.1.41). Catalysed by 3-oxoacyl-[acyl-carrier-protein] synthase I: fabB (IAI47_06180); 3-oxoacyl-[acyl-carrier-protein] synthase II: fabF (IAI47_21695).
2. Acetoacetyl-[acp] => (3R)-3-Hydroxybutanoyl-[acyl-carrier protein]. Reaction R04533.
3. (3R)-3-Hydroxybutanoyl-[acyl-carrier protein] => But-2-enoyl-[acyl-carrier protein]. (3R)-3-Hydroxybutanoyl-[acyl-carrier protein] <=> But-2-enoyl-[acyl-carrier protein] + H2O (R04428, EC 4.2.1.59). Catalysed by 3-hydroxyacyl-[acyl-carrier protein] dehydratase / trans-2-decenoyl-[acyl-carrier protein] isomerase: fabA (IAI47_12660); 3-hydroxyacyl-[acyl-carrier-protein] dehydratase: fabZ (IAI47_15475).
4. But-2-enoyl-[acyl-carrier protein] => Butyryl-[acp]. Butyryl-[acp] + NAD+ <=> But-2-enoyl-[acyl-carrier protein] + NADH + H+ (R04429, EC 1.3.1.9). Catalysed by enoyl-[acyl-carrier protein] reductase I: fabI (IAI47_09355). Alternatively: Butyryl-[acp] + NADP+ <=> But-2-enoyl-[acyl-carrier protein] + NADPH + H+ (R04430, EC 1.3.1.10). Catalysed by enoyl-[acyl-carrier protein] reductase I: fabI.
5. Butyryl-[acp] + Malonyl-[acyl-carrier protein] => 3-Oxohexanoyl-[acp]. Butyryl-[acp] + Malonyl-[acyl-carrier protein] <=> 3-Oxohexanoyl-[acp] + CO2 + Acyl-carrier protein (R04952, EC 2.3.1.179, 2.3.1.41). Catalysed by 3-oxoacyl-[acyl-carrier-protein] synthase I: fabB; 3-oxoacyl-[acyl-carrier-protein] synthase II: fabF.
6. 3-Oxohexanoyl-[acp] => (3R)-3-Hydroxyhexanoyl-[acyl-carrier protein]. Reaction R04953.
7. (3R)-3-Hydroxyhexanoyl-[acyl-carrier protein] => trans-Hex-2-enoyl-[acp]. (3R)-3-Hydroxyhexanoyl-[acyl-carrier protein] <=> trans-Hex-2-enoyl-[acp] + H2O (R04954, EC 4.2.1.59). Catalysed by 3-hydroxyacyl-[acyl-carrier protein] dehydratase / trans-2-decenoyl-[acyl-carrier protein] isomerase: fabA; 3-hydroxyacyl-[acyl-carrier-protein] dehydratase: fabZ.
8. trans-Hex-2-enoyl-[acp] => Hexanoyl-[acp]. Hexanoyl-[acp] + NAD+ <=> trans-Hex-2-enoyl-[acp] + NADH + H+ (R04955, EC 1.3.1.9). Catalysed by enoyl-[acyl-carrier protein] reductase I: fabI. Alternatively: Hexanoyl-[acp] + NADP+ <=> trans-Hex-2-enoyl-[acp] + NADPH + H+ (R04956, EC 1.3.1.10). Catalysed by enoyl-[acyl-carrier protein] reductase I: fabI.
9. Hexanoyl-[acp] + Malonyl-[acyl-carrier protein] => 3-Oxooctanoyl-[acp]. Hexanoyl-[acp] + Malonyl-[acyl-carrier protein] <=> 3-Oxooctanoyl-[acp] + CO2 + Acyl-carrier protein (R04957, EC 2.3.1.179, 2.3.1.41). Catalysed by 3-oxoacyl-[acyl-carrier-protein] synthase I: fabB; 3-oxoacyl-[acyl-carrier-protein] synthase II: fabF.
10. 3-Oxooctanoyl-[acp] => (3R)-3-Hydroxyoctanoyl-[acyl-carrier protein]. Reaction R04536.
11. (3R)-3-Hydroxyoctanoyl-[acyl-carrier protein] => trans-Oct-2-enoyl-[acp]. (3R)-3-Hydroxyoctanoyl-[acyl-carrier protein] <=> trans-Oct-2-enoyl-[acp] + H2O (R04537, EC 4.2.1.59). Catalysed by 3-hydroxyacyl-[acyl-carrier protein] dehydratase / trans-2-decenoyl-[acyl-carrier protein] isomerase: fabA; 3-hydroxyacyl-[acyl-carrier-protein] dehydratase: fabZ.
12. trans-Oct-2-enoyl-[acp] => Octanoyl-[acp]. Octanoyl-[acp] + NAD+ <=> trans-Oct-2-enoyl-[acp] + NADH + H+ (R04958, EC 1.3.1.9). Catalysed by enoyl-[acyl-carrier protein] reductase I: fabI. Alternatively: Octanoyl-[acp] + NADP+ <=> trans-Oct-2-enoyl-[acp] + NADPH + H+ (R04959, EC 1.3.1.10). Catalysed by enoyl-[acyl-carrier protein] reductase I: fabI.
13. Octanoyl-[acp] + Malonyl-[acyl-carrier protein] => 3-Oxodecanoyl-[acp]. Octanoyl-[acp] + Malonyl-[acyl-carrier protein] <=> 3-Oxodecanoyl-[acp] + CO2 + Acyl-carrier protein (R04960, EC 2.3.1.179, 2.3.1.41). Catalysed by 3-oxoacyl-[acyl-carrier-protein] synthase I: fabB; 3-oxoacyl-[acyl-carrier-protein] synthase II: fabF.
14. 3-Oxodecanoyl-[acp] => (3R)-3-Hydroxydecanoyl-[acyl-carrier protein]. Reaction R04534.
15. (3R)-3-Hydroxydecanoyl-[acyl-carrier protein] => trans-Dec-2-enoyl-[acp]. (3R)-3-Hydroxydecanoyl-[acyl-carrier protein] <=> trans-Dec-2-enoyl-[acp] + H2O (R04535, EC 4.2.1.59). Catalysed by 3-hydroxyacyl-[acyl-carrier protein] dehydratase / trans-2-decenoyl-[acyl-carrier protein] isomerase: fabA; 3-hydroxyacyl-[acyl-carrier-protein] dehydratase: fabZ.
16. trans-Dec-2-enoyl-[acp] => Decanoyl-[acp]. Decanoyl-[acp] + NAD+ <=> trans-Dec-2-enoyl-[acp] + NADH + H+ (R04961, EC 1.3.1.9). Catalysed by enoyl-[acyl-carrier protein] reductase I: fabI. Alternatively: Decanoyl-[acp] + NADP+ <=> trans-Dec-2-enoyl-[acp] + NADPH + H+ (R04962, EC 1.3.1.10). Catalysed by enoyl-[acyl-carrier protein] reductase I: fabI.
17. Decanoyl-[acp] + Malonyl-[acyl-carrier protein] => 3-Oxododecanoyl-[acp]. Decanoyl-[acp] + Malonyl-[acyl-carrier protein] <=> 3-Oxododecanoyl-[acp] + CO2 + Acyl-carrier protein (R04963, EC 2.3.1.179, 2.3.1.41). Catalysed by 3-oxoacyl-[acyl-carrier-protein] synthase I: fabB; 3-oxoacyl-[acyl-carrier-protein] synthase II: fabF.
18. 3-Oxododecanoyl-[acp] => (3R)-3-Hydroxydodecanoyl-[acyl-carrier protein]. Reaction R04964.
19. (3R)-3-Hydroxydodecanoyl-[acyl-carrier protein] => trans-Dodec-2-enoyl-[acp]. (3R)-3-Hydroxydodecanoyl-[acyl-carrier protein] <=> trans-Dodec-2-enoyl-[acp] + H2O (R04965, EC 4.2.1.59). Catalysed by 3-hydroxyacyl-[acyl-carrier protein] dehydratase / trans-2-decenoyl-[acyl-carrier protein] isomerase: fabA; 3-hydroxyacyl-[acyl-carrier-protein] dehydratase: fabZ.
20. trans-Dodec-2-enoyl-[acp] => Dodecanoyl-[acyl-carrier protein]. Dodecanoyl-[acyl-carrier protein] + NAD+ <=> trans-Dodec-2-enoyl-[acp] + NADH + H+ (R04724, EC 1.3.1.9). Catalysed by enoyl-[acyl-carrier protein] reductase I: fabI. Alternatively: Dodecanoyl-[acyl-carrier protein] + NADP+ <=> trans-Dodec-2-enoyl-[acp] + NADPH + H+ (R04725, EC 1.3.1.10). Catalysed by enoyl-[acyl-carrier protein] reductase I: fabI.
21. Dodecanoyl-[acyl-carrier protein] + Malonyl-[acyl-carrier protein] => 3-Oxotetradecanoyl-[acp]. Dodecanoyl-[acyl-carrier protein] + Malonyl-[acyl-carrier protein] <=> 3-Oxotetradecanoyl-[acp] + CO2 + Acyl-carrier protein (R04726, EC 2.3.1.179, 2.3.1.41). Catalysed by 3-oxoacyl-[acyl-carrier-protein] synthase I: fabB; 3-oxoacyl-[acyl-carrier-protein] synthase II: fabF.
22. 3-Oxotetradecanoyl-[acp] => (3R)-3-Hydroxytetradecanoyl-[acyl-carrier protein]. Reaction R04566.
23. (3R)-3-Hydroxytetradecanoyl-[acyl-carrier protein] => trans-Tetradec-2-enoyl-[acp]. (3R)-3-Hydroxytetradecanoyl-[acyl-carrier protein] <=> trans-Tetradec-2-enoyl-[acp] + H2O (R04568, EC 4.2.1.59). Catalysed by 3-hydroxyacyl-[acyl-carrier protein] dehydratase / trans-2-decenoyl-[acyl-carrier protein] isomerase: fabA; 3-hydroxyacyl-[acyl-carrier-protein] dehydratase: fabZ.
24. trans-Tetradec-2-enoyl-[acp] => Tetradecanoyl-[acp]. Tetradecanoyl-[acp] + NAD+ <=> trans-Tetradec-2-enoyl-[acp] + NADH + H+ (R04966, EC 1.3.1.9). Catalysed by enoyl-[acyl-carrier protein] reductase I: fabI. Alternatively: Tetradecanoyl-[acp] + NADP+ <=> trans-Tetradec-2-enoyl-[acp] + NADPH + H+ (R04967, EC 1.3.1.10). Catalysed by enoyl-[acyl-carrier protein] reductase I: fabI.
25. Tetradecanoyl-[acp] + Malonyl-[acyl-carrier protein] => 3-Oxohexadecanoyl-[acp]. Tetradecanoyl-[acp] + Malonyl-[acyl-carrier protein] <=> 3-Oxohexadecanoyl-[acp] + CO2 + Acyl-carrier protein (R04968, EC 2.3.1.179, 2.3.1.41). Catalysed by 3-oxoacyl-[acyl-carrier-protein] synthase I: fabB; 3-oxoacyl-[acyl-carrier-protein] synthase II: fabF.
26. 3-Oxohexadecanoyl-[acp] => (3R)-3-Hydroxypalmitoyl-[acyl-carrier protein]. Reaction R04543.
27. (3R)-3-Hydroxypalmitoyl-[acyl-carrier protein] => trans-Hexadec-2-enoyl-[acp]. (3R)-3-Hydroxypalmitoyl-[acyl-carrier protein] <=> trans-Hexadec-2-enoyl-[acp] + H2O (R04544, EC 4.2.1.59). Catalysed by 3-hydroxyacyl-[acyl-carrier protein] dehydratase / trans-2-decenoyl-[acyl-carrier protein] isomerase: fabA; 3-hydroxyacyl-[acyl-carrier-protein] dehydratase: fabZ.
28. trans-Hexadec-2-enoyl-[acp] => Hexadecanoyl-[acp]. Hexadecanoyl-[acp] + NAD+ <=> trans-Hexadec-2-enoyl-[acp] + NADH + H+ (R04969, EC 1.3.1.9). Catalysed by enoyl-[acyl-carrier protein] reductase I: fabI. Alternatively: Hexadecanoyl-[acp] + NADP+ <=> trans-Hexadec-2-enoyl-[acp] + NADPH + H+ (R04970, EC 1.3.1.10). Catalysed by enoyl-[acyl-carrier protein] reductase I: fabI.

[beta-Oxidation (module M00087, complete in this genome)]
1. Palmitoyl-CoA => trans-Hexadec-2-enoyl-CoA. Reaction R01279.
2. trans-Hexadec-2-enoyl-CoA <=> (S)-3-Hydroxyhexadecanoyl-CoA. (S)-3-Hydroxyhexadecanoyl-CoA <=> trans-Hexadec-2-enoyl-CoA + H2O (R04738, EC 4.2.1.17). Catalysed by 3-hydroxyacyl-CoA dehydrogenase / enoyl-CoA hydratase / 3-hydroxybutyryl-CoA epimerase: fadJ (IAI47_06130); 3-hydroxyacyl-CoA dehydrogenase / enoyl-CoA hydratase / 3-hydroxybutyryl-CoA epimerase / enoyl-CoA isomerase: fadB (IAI47_18230).
3. (S)-3-Hydroxyhexadecanoyl-CoA <=> 3-Oxopalmitoyl-CoA. (S)-3-Hydroxyhexadecanoyl-CoA + NAD+ <=> 3-Oxopalmitoyl-CoA + NADH + H+ (R04737, EC 1.1.1.35). Catalysed by 3-hydroxyacyl-CoA dehydrogenase / enoyl-CoA hydratase / 3-hydroxybutyryl-CoA epimerase: fadJ; 3-hydroxyacyl-CoA dehydrogenase / enoyl-CoA hydratase / 3-hydroxybutyryl-CoA epimerase / enoyl-CoA isomerase: fadB.
4. 3-Oxopalmitoyl-CoA <=> Tetradecanoyl-CoA + Acetyl-CoA. Tetradecanoyl-CoA + Acetyl-CoA <=> CoA + 3-Oxopalmitoyl-CoA (R03991, EC 2.3.1.16). Catalysed by acetyl-CoA acyltransferase: fadI (IAI47_06125), fadA (IAI47_18235).
5. Tetradecanoyl-CoA => trans-Tetradec-2-enoyl-CoA. Reaction R03990.
6. trans-Tetradec-2-enoyl-CoA <=> (S)-3-Hydroxytetradecanoyl-CoA. (S)-3-Hydroxytetradecanoyl-CoA <=> trans-Tetradec-2-enoyl-CoA + H2O (R04740, EC 4.2.1.17). Catalysed by 3-hydroxyacyl-CoA dehydrogenase / enoyl-CoA hydratase / 3-hydroxybutyryl-CoA epimerase: fadJ; 3-hydroxyacyl-CoA dehydrogenase / enoyl-CoA hydratase / 3-hydroxybutyryl-CoA epimerase / enoyl-CoA isomerase: fadB.
7. (S)-3-Hydroxytetradecanoyl-CoA <=> 3-Oxotetradecanoyl-CoA. (S)-3-Hydroxytetradecanoyl-CoA + NAD+ <=> 3-Oxotetradecanoyl-CoA + NADH (R04739, EC 1.1.1.35). Catalysed by 3-hydroxyacyl-CoA dehydrogenase / enoyl-CoA hydratase / 3-hydroxybutyryl-CoA epimerase: fadJ; 3-hydroxyacyl-CoA dehydrogenase / enoyl-CoA hydratase / 3-hydroxybutyryl-CoA epimerase / enoyl-CoA isomerase: fadB.
8. 3-Oxotetradecanoyl-CoA <=> Lauroyl-CoA + Acetyl-CoA. Lauroyl-CoA + Acetyl-CoA <=> CoA + 3-Oxotetradecanoyl-CoA (R03858, EC 2.3.1.16). Catalysed by acetyl-CoA acyltransferase: fadI, fadA.
9. Lauroyl-CoA => 2-trans-Dodecenoyl-CoA. Reaction R03857.
10. 2-trans-Dodecenoyl-CoA <=> (S)-3-Hydroxydodecanoyl-CoA. (S)-3-Hydroxydodecanoyl-CoA <=> 2-trans-Dodecenoyl-CoA + H2O (R04170, EC 4.2.1.17). Catalysed by 3-hydroxyacyl-CoA dehydrogenase / enoyl-CoA hydratase / 3-hydroxybutyryl-CoA epimerase: fadJ; 3-hydroxyacyl-CoA dehydrogenase / enoyl-CoA hydratase / 3-hydroxybutyryl-CoA epimerase / enoyl-CoA isomerase: fadB.
11. (S)-3-Hydroxydodecanoyl-CoA <=> 3-Oxododecanoyl-CoA. (S)-3-Hydroxydodecanoyl-CoA + NAD+ <=> 3-Oxododecanoyl-CoA + NADH + H+ (R04741, EC 1.1.1.35). Catalysed by 3-hydroxyacyl-CoA dehydrogenase / enoyl-CoA hydratase / 3-hydroxybutyryl-CoA epimerase: fadJ; 3-hydroxyacyl-CoA dehydrogenase / enoyl-CoA hydratase / 3-hydroxybutyryl-CoA epimerase / enoyl-CoA isomerase: fadB.
12. 3-Oxododecanoyl-CoA <=> Decanoyl-CoA + Acetyl-CoA. Decanoyl-CoA + Acetyl-CoA <=> CoA + 3-Oxododecanoyl-CoA (R04742, EC 2.3.1.16). Catalysed by acetyl-CoA acyltransferase: fadI, fadA.
13. Decanoyl-CoA => trans-Dec-2-enoyl-CoA. Reaction R04754.
14. trans-Dec-2-enoyl-CoA <=> (S)-Hydroxydecanoyl-CoA. (S)-Hydroxydecanoyl-CoA <=> trans-Dec-2-enoyl-CoA + H2O (R04744, EC 4.2.1.17). Catalysed by 3-hydroxyacyl-CoA dehydrogenase / enoyl-CoA hydratase / 3-hydroxybutyryl-CoA epimerase: fadJ; 3-hydroxyacyl-CoA dehydrogenase / enoyl-CoA hydratase / 3-hydroxybutyryl-CoA epimerase / enoyl-CoA isomerase: fadB.
15. (S)-Hydroxydecanoyl-CoA <=> 3-Oxodecanoyl-CoA. Reaction R04743.
16. 3-Oxodecanoyl-CoA <=> Octanoyl-CoA + Acetyl-CoA. Octanoyl-CoA + Acetyl-CoA <=> CoA + 3-Oxodecanoyl-CoA (R03778, EC 2.3.1.16). Catalysed by acetyl-CoA acyltransferase: fadI, fadA.
17. Octanoyl-CoA => trans-Oct-2-enoyl-CoA. Reaction R03777.
18. trans-Oct-2-enoyl-CoA <=> (S)-3-Hydroxyoctanoyl-CoA. (S)-3-Hydroxyoctanoyl-CoA <=> trans-Oct-2-enoyl-CoA + H2O (R04746, EC 4.2.1.17). Catalysed by 3-hydroxyacyl-CoA dehydrogenase / enoyl-CoA hydratase / 3-hydroxybutyryl-CoA epimerase: fadJ; 3-hydroxyacyl-CoA dehydrogenase / enoyl-CoA hydratase / 3-hydroxybutyryl-CoA epimerase / enoyl-CoA isomerase: fadB.
19. (S)-3-Hydroxyoctanoyl-CoA <=> 3-Oxooctanoyl-CoA. (S)-3-Hydroxyoctanoyl-CoA + NAD+ <=> 3-Oxooctanoyl-CoA + NADH + H+ (R04745, EC 1.1.1.35). Catalysed by 3-hydroxyacyl-CoA dehydrogenase / enoyl-CoA hydratase / 3-hydroxybutyryl-CoA epimerase: fadJ; 3-hydroxyacyl-CoA dehydrogenase / enoyl-CoA hydratase / 3-hydroxybutyryl-CoA epimerase / enoyl-CoA isomerase: fadB.
20. 3-Oxooctanoyl-CoA <=> Hexanoyl-CoA + Acetyl-CoA. Hexanoyl-CoA + Acetyl-CoA <=> CoA + 3-Oxooctanoyl-CoA (R04747, EC 2.3.1.16). Catalysed by acetyl-CoA acyltransferase: fadI, fadA.
21. Hexanoyl-CoA => trans-Hex-2-enoyl-CoA. Reaction R04751.
22. trans-Hex-2-enoyl-CoA <=> (S)-Hydroxyhexanoyl-CoA. (S)-Hydroxyhexanoyl-CoA <=> trans-Hex-2-enoyl-CoA + H2O (R04749, EC 4.2.1.17). Catalysed by 3-hydroxyacyl-CoA dehydrogenase / enoyl-CoA hydratase / 3-hydroxybutyryl-CoA epimerase: fadJ; 3-hydroxyacyl-CoA dehydrogenase / enoyl-CoA hydratase / 3-hydroxybutyryl-CoA epimerase / enoyl-CoA isomerase: fadB.
23. (S)-Hydroxyhexanoyl-CoA <=> 3-Oxohexanoyl-CoA. (S)-Hydroxyhexanoyl-CoA + NAD+ <=> 3-Oxohexanoyl-CoA + NADH + H+ (R04748, EC 1.1.1.35). Catalysed by 3-hydroxyacyl-CoA dehydrogenase / enoyl-CoA hydratase / 3-hydroxybutyryl-CoA epimerase: fadJ; 3-hydroxyacyl-CoA dehydrogenase / enoyl-CoA hydratase / 3-hydroxybutyryl-CoA epimerase / enoyl-CoA isomerase: fadB.
24. 3-Oxohexanoyl-CoA <=> Butanoyl-CoA + Acetyl-CoA. Acetyl-CoA + Butanoyl-CoA <=> CoA + 3-Oxohexanoyl-CoA (R01177, EC 2.3.1.16). Catalysed by acetyl-CoA acyltransferase: fadI, fadA.
25. Butanoyl-CoA <=> Crotonoyl-CoA. Reaction R01175.
26. Crotonoyl-CoA <=> (S)-3-Hydroxybutanoyl-CoA. (S)-3-Hydroxybutanoyl-CoA <=> Crotonoyl-CoA + H2O (R03026, EC 4.2.1.17). Catalysed by 3-hydroxyacyl-CoA dehydrogenase / enoyl-CoA hydratase / 3-hydroxybutyryl-CoA epimerase: fadJ; 3-hydroxyacyl-CoA dehydrogenase / enoyl-CoA hydratase / 3-hydroxybutyryl-CoA epimerase / enoyl-CoA isomerase: fadB.
27. (S)-3-Hydroxybutanoyl-CoA <=> Acetoacetyl-CoA. (S)-3-Hydroxybutanoyl-CoA + NAD+ <=> Acetoacetyl-CoA + NADH + H+ (R01975, EC 1.1.1.35). Catalysed by 3-hydroxyacyl-CoA dehydrogenase / enoyl-CoA hydratase / 3-hydroxybutyryl-CoA epimerase: fadJ; 3-hydroxyacyl-CoA dehydrogenase / enoyl-CoA hydratase / 3-hydroxybutyryl-CoA epimerase / enoyl-CoA isomerase: fadB.
28. Acetoacetyl-CoA <=> Acetyl-CoA. 2 Acetyl-CoA <=> CoA + Acetoacetyl-CoA (R00238, EC 2.3.1.16). Catalysed by acetyl-CoA acyltransferase: fadI, fadA.

[Fatty acid biosynthesis, initiation (module M00082, partly present)]
1. Acetyl-CoA => Malonyl-CoA. ATP + Acetyl-CoA + HCO3- <=> ADP + Orthophosphate + Malonyl-CoA (R00742, EC 6.4.1.2). Catalysed by acetyl-CoA carboxylase, biotin carboxylase subunit: accC (IAI47_02405); acetyl-CoA carboxylase carboxyl transferase subunit alpha: accA (IAI47_15450); acetyl-CoA carboxylase carboxyl transferase subunit beta: accD (IAI47_06255); acetyl-CoA carboxylase biotin carboxyl carrier protein: accB (IAI47_02410).
2. Malonyl-CoA => Malonyl-[acyl-carrier protein]. Malonyl-CoA + Acyl-carrier protein <=> CoA + Malonyl-[acyl-carrier protein] (R01626, EC 2.3.1.39). Catalysed by [acyl-carrier-protein] S-malonyltransferase: fabD (IAI47_12075).
3. From the substrate of step 1: Acetyl-CoA => Acetyl-[acyl-carrier protein]. Reaction R01624.
4. Acetyl-[acyl-carrier protein] + Malonyl-[acyl-carrier protein] => Acetoacetyl-[acp]. Reaction R04355 (fabB, fabF), as in step 1 of module M00083.

[Further reactions]
  Hexadecanoic acid => Palmitoyl-CoA. ATP + Hexadecanoic acid + CoA <=> AMP + Palmitoyl-CoA + Diphosphate (R01280, EC 6.2.1.3). Catalysed by long-chain-fatty-acid---CoA ligase: fadD (IAI47_08835).
  Hexadecanoyl-[acp] => 3-Oxostearoyl-[acp]. Hexadecanoyl-[acp] + Malonyl-[acyl-carrier protein] <=> 3-Oxostearoyl-[acp] + Acyl-carrier protein + CO2 (R07762, EC 2.3.1.179, 2.3.1.41). Catalysed by 3-oxoacyl-[acyl-carrier-protein] synthase I: fabB; 3-oxoacyl-[acyl-carrier-protein] synthase II: fabF.
  (3R)-3-Hydroxyoctadecanoyl-[acyl-carrier protein] => (2E)-Octadecenoyl-[acp]. (3R)-3-Hydroxyoctadecanoyl-[acyl-carrier protein] <=> (2E)-Octadecenoyl-[acp] + H2O (R07764, EC 2.3.1.-, 4.2.1.-). Catalysed by 3-hydroxyacyl-[acyl-carrier-protein] dehydratase: fabZ.
  (2E)-Octadecenoyl-[acp] => Octadecanoyl-[acyl-carrier protein]. (2E)-Octadecenoyl-[acp] + NADH + H+ <=> Octadecanoyl-[acyl-carrier protein] + NAD+ (R07765, EC 1.3.1.9). Catalysed by enoyl-[acyl-carrier protein] reductase I: fabI.

[Modules complete in this genome]
  beta-Oxidation, acyl-CoA synthesis (M00086)
  Fatty acid biosynthesis, elongation (M00083)
  beta-Oxidation (M00087)
